GCA_900106755.1 (dienerlab/2026_strain_course): CMP-N-acetylneuraminate biosynthesis II (bacteria)
Organism: an organism or community that the file does not name
5 reactions and 1 gene.

- H2O + UDP-N-acetylglucosamine → UDP + N-Acetyl-D-mannosamine in the cytosol. UDP-N-acetyl-D-glucosamine 2-epimerase (EC 5.1.3.14), no gene assigned.
- H2O + Phosphoenolpyruvate + N-Acetyl-D-mannosamine → Phosphate + Neu5Ac in the cytosol. phosphoenolpyruvate:N-acetyl-D-mannosamine C-(1-carboxyvinyl)transferase (phosphate-hydrolysing, 2-carboxy-2-oxoethyl-forming) (EC 2.5.1.56), encoded by FNNN01000005_1_183.
- H2O + Phosphoenolpyruvate + N-Acetyl-D-mannosamine → Phosphate + 5-acetamido-3,5-dideoxy-D-glycero-alpha-D-galacto-non-2-ulopyranosonate in the cytosol. phosphoenolpyruvate:N-acetyl-D-mannosamine C-(1-carboxyvinyl)transferase (phosphate-hydrolysing, 2-carboxy-2-oxoethyl-forming) (EC 2.5.1.56), encoded by FNNN01000005_1_183.
- H2O + Phosphoenolpyruvate + N-Acetyl-D-mannosamine → Phosphate + 5-acetamido-3,5-dideoxy-D-glycero-beta-D-galacto-non-2-ulopyranosonate in the cytosol. phosphoenolpyruvate:N-acetyl-D-mannosamine C-(1-carboxyvinyl)transferase (phosphate-hydrolysing, 2-carboxy-2-oxoethyl-forming) (EC 2.5.1.56), encoded by FNNN01000005_1_183.
- H+ + H2O + Phosphoenolpyruvate + N-Acetylmannosamine 6-phosphate → Phosphate + N-Acetylneuraminate 9-phosphate in the cytosol. phosphoenolpyruvate:N-acetyl-D-mannosamine-6-phosphate C-(1-carboxyvinyl)transferase (phosphate-hydrolysing, 2-carboxy-2-oxoethyl-forming) (EC 2.5.1.56), encoded by FNNN01000005_1_183.